AGORA2 Campylobacter coli H8: Glutathione metabolism
Organism: Campylobacter coli H8
7 reactions and 5 genes.

1. (5-L-Glutamyl)-L-amino-acid 5-glutamyltransferase (cyclizing) (AAGT)
   L-gamma-Glutamyl-L-amino acid <-> 5-oxoprolinate + L-2-Amino acid  (cytosol)
   Genes: FOC43_RS02485

2. Alanyl Aminopeptidase (Cys-Gly) (AMPTASECG), EC 3.4.11.1, 3.4.11.2, 3.4.11.23, 3.4.13.-, 3.4.13.18
   L-cysteinylglycine + H2O -> L-cysteine + Glycine  (cytosol)
   Genes: CCO93_RS02735 or CCO93_RS03535 or CCO93_RS03465

3. Gamma-Glutamylcysteine Synthetase (GLUCYS), EC 6.3.2.2
   ATP + L-cysteine + L-glutamate -> ADP + gamma-L-Glutamyl-L-cysteine + H+ + phosphate  (cytosol)

4. Glutathione Synthetase (GTHS), EC 6.3.2.3
   ATP + gamma-L-Glutamyl-L-cysteine + Glycine -> ADP + Reduced glutathione + H+ + phosphate  (cytosol)

5. (5-L-Glutamyl)-L-Amino-Acid 5-Glutamyltransferase (Cyclizing) (r0568), EC 2.3.2.4
   gamma-L-Glutamyl-L-cysteine -> 5-oxoprolinate + L-cysteine  (cytosol)
   Genes: FOC43_RS02485

6. Gamma-glutamyltransferase (GGTA), EC 2.3.2.2
   L-cysteinylglycine + L-glutamate -> Reduced glutathione + H2O  (cytosol)

7. trypanothione:hydroperoxide oxidoreductase (TPTHOR)
   N1,N8-Bis(glutathionyl)spermidine + Hydroperoxide <-> H2O + ROH + Trypanothione disulfide  (cytosol)
   Genes: bcp